One subsystem of model (coltonlloyd/OptAux), a genome-scale metabolic model of Escherichia coli str. K-12 substr. MG1655: 10 reactions and 39 genes.

1. Acetate kinase, EC 2.7.2.1, 2.7.2.15
   Acetate + ATP ⇌ Acetyl phosphate + ADP  (cytosol)
   Genes: tdcD [b3115] or ackA [b2296] or purT [b1849]

2. Phosphotransacetylase, EC 2.3.1.8
   Phosphate + Acetyl-CoA ⇌ CoA + Acetyl phosphate  (cytosol)
   Genes: pta [b2297] or eutD [b2458]

3. Acetyl-CoA synthetase, EC 6.2.1.1
   ATP + CoA + Acetate → Diphosphate + AMP + Acetyl-CoA  (cytosol)
   Genes: acs [b4069]

4. Acetaldehyde dehydrogenase (acetylating), EC 1.2.1.10
   Acetaldehyde + CoA + NAD+ ⇌ Acetyl-CoA + H+ + NADH  (cytosol)
   Genes: mhpF [b0351] or adhE [b1241]

5. Pyruvate synthase
   2 Flavodoxin semi oxidized + Pyruvate + CoA ⇌ 2 Flavodoxin reduced + H+ + Acetyl-CoA + CO2  (cytosol)
   Genes: (fldA [b0684] and ydbK [b1378]) or (fldB [b2895] and ydbK [b1378])

6. Alcohol dehydrogenase (ethanol), EC 1.1.1.1, 1.1.1.71
   NAD+ + Ethanol ⇌ Acetaldehyde + NADH + H+  (cytosol)
   Genes: adhP [b1478] or adhE [b1241] or frmA [b0356]

7. D-lactate dehydrogenase, EC 1.1.1.28
   D-Lactate + NAD+ ⇌ Pyruvate + NADH + H+  (cytosol)
   Genes: dld [b2133] or ldhA [b1380]

8. Pyruvate formate lyase, EC 2.3.1.54
   Pyruvate + CoA → Acetyl-CoA + Formate  (cytosol)
   Genes: (pflA [b0902] and pflB [b0903]) or (pflA [b0902] and tdcE [b3114]) or (pflD [b3951] and pflC [b3952]) or ((pflA [b0902] and pflB [b0903]) and grcA [b2579])

9. Formate-hydrogen lyase
   H+ + Formate → CO2 + H2  (cytosol)
   Genes: (fdhF [b4079] and (hyfA [b2481] and hyfB [b2482] and hyfC [b2483] and hyfD [b2484] and hyfE [b2485] and hyfF [b2486] and hyfG [b2487] and hyfH [b2488] and hyfI [b2489] and hyfJ [b2490])) or (fdhF [b4079] and (hycG [b2719] and hycF [b2720] and hycE [b2721] and hycD [b2722] and hycC [b2723] and hycB [b2724])) Closed in the default model.

10. Oxaloacetate decarboxylase, EC 1.1.1.38, 1.1.1.40, 4.1.1.3
   H+ + Oxaloacetate → Pyruvate + CO2  (cytosol)
   Genes: eda [b1850]

Subsystem: Pyruvate Metabolism